# Novobiocin biosynthesis - Dehalococcoides mccartyi VS
KEGG pathway dev00401
Organism: Dehalococcoides mccartyi VS (Prokaryotes > Bacteria > Chloroflexota > Dehalococcoides)
The steps and any description are KEGG's general ones. This genome's genes are matched to them by orthology.
Class: Metabolism > Biosynthesis of other secondary metabolites

Reactions
* L-Tyrosine <=> 3-(4-Hydroxyphenyl)pyruvate. L-Tyrosine + 2-Oxoglutarate <=> 3-(4-Hydroxyphenyl)pyruvate + L-Glutamate (R00734, EC 2.6.1.9). Catalysed by histidinol-phosphate aminotransferase: DhcVS_593, hisC (DhcVS_747).
* Prephenate => 3-(4-Hydroxyphenyl)pyruvate. Prephenate + NAD+ <=> 3-(4-Hydroxyphenyl)pyruvate + CO2 + NADH + H+ (R01728, EC 1.3.1.12). Catalysed by prephenate dehydrogenase: tyrA (DhcVS_403).
